Pathway: Metabolic pathways - Labrenzia sp. VG12 (part 3 of 10)
KEGG pathway labr01100
Organism: Labrenzia sp. VG12 (Prokaryotes > Bacteria > Alphaproteobacteria > Labrenzia)
Genes are placed on KEGG's reference pathway by orthology. The organism may not use every step.

[Coenzyme A biosynthesis, pantothenate => CoA (module M00120, complete in this genome)]
2) D-4'-Phosphopantothenate <=> (R)-4'-Phosphopantothenoyl-L-cysteine. CTP + D-4'-Phosphopantothenate + L-Cysteine <=> CMP + Diphosphate + (R)-4'-Phosphopantothenoyl-L-cysteine (R04231, EC 6.3.2.5). Catalysed by phosphopantothenoylcysteine decarboxylase / phosphopantothenate---cysteine ligase: coaBC (CHH27_19820).
3) (R)-4'-Phosphopantothenoyl-L-cysteine <=> Pantetheine 4'-phosphate. (R)-4'-Phosphopantothenoyl-L-cysteine <=> Pantetheine 4'-phosphate + CO2 (R03269, EC 4.1.1.36). Catalysed by phosphopantothenoylcysteine decarboxylase / phosphopantothenate---cysteine ligase: coaBC.
4) Pantetheine 4'-phosphate <=> Dephospho-CoA. ATP + Pantetheine 4'-phosphate <=> Diphosphate + Dephospho-CoA (R03035, EC 2.7.7.3). Catalysed by pantetheine-phosphate adenylyltransferase: CHH27_05675.
5) Dephospho-CoA <=> CoA. ATP + Dephospho-CoA <=> ADP + CoA (R00130, EC 2.7.1.24). Catalysed by dephospho-CoA kinase: CHH27_19575.

[Galactonate degradation, De Ley-Doudoroff pathway, galactonate => glycerate-3P (module M00552, complete in this genome)]
1) D-Galactonate <=> 2-Dehydro-3-deoxy-D-galactonate. D-Galactonate <=> 2-Dehydro-3-deoxy-D-galactonate + H2O (R03033, EC 4.2.1.6). Catalysed by galactonate dehydratase: CHH27_26500.
2) 2-Dehydro-3-deoxy-D-galactonate <=> 2-Dehydro-3-deoxy-6-phospho-D-galactonate. ATP + 2-Dehydro-3-deoxy-D-galactonate <=> ADP + 2-Dehydro-3-deoxy-6-phospho-D-galactonate (R03387, EC 2.7.1.58). Catalysed by 2-dehydro-3-deoxygalactonokinase: CHH27_15180.
3) 2-Dehydro-3-deoxy-6-phospho-D-galactonate <=> D-Glyceraldehyde 3-phosphate. 2-Dehydro-3-deoxy-6-phospho-D-galactonate <=> Pyruvate + D-Glyceraldehyde 3-phosphate (R01064, EC 4.1.2.21). Catalysed by 2-dehydro-3-deoxyphosphogalactonate aldolase: CHH27_15185.
4) D-Glyceraldehyde 3-phosphate <=> 3-Phospho-D-glyceroyl phosphate. Reaction R01061 (gap, CHH27_20590), as in step 6 of module M00001.
5) 3-Phospho-D-glyceroyl phosphate <=> 3-Phospho-D-glycerate. Reaction R01512 (pgk), as in step 7 of module M00001.

[Molybdenum cofactor biosynthesis, GTP => molybdenum cofactor (module M00880, complete in this genome)]
1) GTP <=> (8S)-3',8-Cyclo-7,8-dihydroguanosine 5'-triphosphate. GTP + S-Adenosyl-L-methionine + Reduced acceptor <=> (8S)-3',8-Cyclo-7,8-dihydroguanosine 5'-triphosphate + 5'-Deoxyadenosine + L-Methionine + Acceptor (R09394, EC 4.1.99.22). Catalysed by GTP 3',8-cyclase: CHH27_04040.
2) (8S)-3',8-Cyclo-7,8-dihydroguanosine 5'-triphosphate <=> Precursor Z. (8S)-3',8-Cyclo-7,8-dihydroguanosine 5'-triphosphate + H2O <=> Precursor Z + Diphosphate (R11372, EC 4.6.1.17). Catalysed by cyclic pyranopterin monophosphate synthase: moaC (CHH27_06390).
3) Precursor Z <=> Molybdopterin. Precursor Z + 2 Thiocarboxy-[sulfur-carrier protein] <=> Molybdopterin + 2 Sulfur-carrier protein (R09395, EC 2.8.1.12). Catalysed by molybdopterin synthase catalytic subunit: CHH27_12675.
4) Molybdopterin <=> Adenylated molybdopterin. ATP + Molybdopterin <=> Diphosphate + Adenylated molybdopterin (R09726, EC 2.7.7.75). Catalysed by molybdopterin adenylyltransferase: moaB (CHH27_25935).
5) Adenylated molybdopterin <=> Molybdoenzyme molybdenum cofactor. Adenylated molybdopterin + Molybdate <=> Molybdoenzyme molybdenum cofactor + AMP + H2O (R09735, EC 2.10.1.1). Catalysed by molybdopterin molybdotransferase: CHH27_03990, CHH27_06395.

[GABA (gamma-Aminobutyrate) shunt (module M00027, complete in this genome)]
1) L-Glutamate <=> 4-Aminobutanoate. L-Glutamate <=> 4-Aminobutanoate + CO2 (R00261, EC 4.1.1.15). Catalysed by glutamate decarboxylase: CHH27_18530.
2) 4-Aminobutanoate <=> Succinate semialdehyde. 4-Aminobutanoate + Pyruvate <=> Succinate semialdehyde + L-Alanine (R10178, EC 2.6.1.96). Catalysed by 4-aminobutyrate---pyruvate transaminase: CHH27_24600.
3) Succinate semialdehyde <=> Succinate. Succinate semialdehyde + NAD+ + H2O <=> Succinate + NADH + H+ (R00713, EC 1.2.1.16). Catalysed by succinate-semialdehyde dehydrogenase / glutarate-semialdehyde dehydrogenase: gabD (CHH27_04130). Alternatively: Succinate semialdehyde + NADP+ + H2O <=> Succinate + NADPH + H+ (R00714, EC 1.2.1.16, 1.2.1.79). Catalysed by succinate-semialdehyde dehydrogenase / glutarate-semialdehyde dehydrogenase: gabD.

[Adenine ribonucleotide biosynthesis, IMP => ADP,ATP (module M00049, complete in this genome)]
1) IMP <=> N6-(1,2-Dicarboxyethyl)-AMP. GTP + IMP + L-Aspartate <=> GDP + Orthophosphate + N6-(1,2-Dicarboxyethyl)-AMP (R01135, EC 6.3.4.4). Catalysed by adenylosuccinate synthase: CHH27_15790.
2) N6-(1,2-Dicarboxyethyl)-AMP <=> AMP. N6-(1,2-Dicarboxyethyl)-AMP <=> Fumarate + AMP (R01083, EC 4.3.2.2). Catalysed by adenylosuccinate lyase: CHH27_09305.
3) AMP <=> ADP. ATP + AMP <=> 2 ADP (R00127, EC 2.7.4.3). Catalysed by adenylate kinase: CHH27_07795.
4) ADP <=> ATP. ATP + NDP <=> ADP + Nucleoside triphosphate (R00331, EC 2.7.4.6). Catalysed by nucleoside-diphosphate kinase: CHH27_03220.

[C1-unit interconversion, prokaryotes (module M00140, complete in this genome)]
1) Tetrahydrofolate <=> 5,10-Methylenetetrahydrofolate. 5,10-Methylenetetrahydrofolate + Glycine + H2O <=> Tetrahydrofolate + L-Serine (R00945, EC 2.1.2.1). Catalysed by glycine hydroxymethyltransferase: glyA (CHH27_02255), CHH27_27045.
2) 5,10-Methylenetetrahydrofolate <=> 5,10-Methenyltetrahydrofolate. 5,10-Methylenetetrahydrofolate + NADP+ <=> 5,10-Methenyltetrahydrofolate + NADPH (R01220, EC 1.5.1.5). Catalysed by methylenetetrahydrofolate dehydrogenase (NADP+) / methenyltetrahydrofolate cyclohydrolase: CHH27_04150.
3) 5,10-Methenyltetrahydrofolate <=> 10-Formyltetrahydrofolate. 5,10-Methenyltetrahydrofolate + H2O <=> 10-Formyltetrahydrofolate + H+ (R01655, EC 3.5.4.9). Catalysed by methylenetetrahydrofolate dehydrogenase (NADP+) / methenyltetrahydrofolate cyclohydrolase: CHH27_04150.
4) 10-Formyltetrahydrofolate <=> Tetrahydrofolate. Tetrahydrofolate + Formate + ATP <=> ADP + Orthophosphate + 10-Formyltetrahydrofolate (R00943, EC 6.3.4.3). Catalysed by formate--tetrahydrofolate ligase: CHH27_02595.

[Glycine cleavage system (module M00621, complete in this genome)]
1) Glycine + Lipoylprotein <=> [Protein]-S8-aminomethyldihydrolipoyllysine + CO2 (R03425, EC 1.4.4.2). Catalysed by glycine cleavage system P protein (glycine dehydrogenase) subunit 1: CHH27_25725; glycine cleavage system P protein (glycine dehydrogenase) subunit 2: CHH27_25735.
2) [Protein]-S8-aminomethyldihydrolipoyllysine + Tetrahydrofolate <=> Dihydrolipoylprotein + 5,10-Methylenetetrahydrofolate + Ammonia (R04125, EC 2.1.2.10). Catalysed by glycine cleavage system T protein (aminomethyltransferase): CHH27_25710.
3) Dihydrolipoylprotein <=> Lipoylprotein. Dihydrolipoylprotein + NAD+ <=> Lipoylprotein + NADH + H+ (R03815, EC 1.8.1.4). Catalysed by dihydrolipoyl dehydrogenase: lpdA, CHH27_21955.
4) From the substrate of step 2: Glycine + Tetrahydrofolate <=> Ammonia + 5,10-Methylenetetrahydrofolate. Glycine + Tetrahydrofolate + NAD+ <=> 5,10-Methylenetetrahydrofolate + Ammonia + CO2 + NADH + H+ (R01221, EC 1.4.1.27). Catalysed by glycine cleavage system P protein (glycine dehydrogenase) subunit 1: CHH27_25725; glycine cleavage system P protein (glycine dehydrogenase) subunit 2: CHH27_25735; dihydrolipoyl dehydrogenase: lpdA, CHH27_21955; glycine cleavage system T protein (aminomethyltransferase): CHH27_25710; glycine cleavage system H protein: gcvH (CHH27_25715).

[Leucine biosynthesis, 2-oxoisovalerate => 2-oxoisocaproate (module M00432, complete in this genome)]
1) 3-Methyl-2-oxobutanoic acid + Acetyl-CoA <=> alpha-Isopropylmalate. alpha-Isopropylmalate + CoA <=> Acetyl-CoA + 3-Methyl-2-oxobutanoic acid + H2O (R01213, EC 2.3.3.13). Catalysed by 2-isopropylmalate synthase: CHH27_02875, CHH27_11100.
2) alpha-Isopropylmalate => (2R,3S)-3-Isopropylmalate. alpha-Isopropylmalate <=> 2-Isopropylmaleate + H2O (R03968, EC 4.2.1.33). Catalysed by 3-isopropylmalate/(R)-2-methylmalate dehydratase large subunit: leuC (CHH27_19410); 3-isopropylmalate/(R)-2-methylmalate dehydratase small subunit: leuD (CHH27_18935). Then: (2R,3S)-3-Isopropylmalate <=> 2-Isopropylmaleate + H2O (R04001, EC 4.2.1.33). Catalysed by 3-isopropylmalate/(R)-2-methylmalate dehydratase large subunit: leuC; 3-isopropylmalate/(R)-2-methylmalate dehydratase small subunit: leuD.
3) (2R,3S)-3-Isopropylmalate <=> 4-Methyl-2-oxopentanoate. (2R,3S)-3-Isopropylmalate + NAD+ <=> (2S)-2-Isopropyl-3-oxosuccinate + NADH + H+ (R04426, EC 1.1.1.85). Catalysed by 3-isopropylmalate dehydrogenase: CHH27_00065, CHH27_13645, leuB (CHH27_17535), CHH27_27460. Then: 4-Methyl-2-oxopentanoate + CO2 <=> (2S)-2-Isopropyl-3-oxosuccinate (R01652). Non-enzymatic.

[Fatty acid biosynthesis, initiation (module M00082, complete in this genome)]
1) Acetyl-CoA <=> Malonyl-CoA. ATP + Acetyl-CoA + HCO3- <=> ADP + Orthophosphate + Malonyl-CoA (R00742, EC 6.4.1.2). Catalysed by acetyl-CoA carboxylase, biotin carboxylase subunit: accC (CHH27_07155); acetyl-CoA carboxylase carboxyl transferase subunit alpha: CHH27_17920; acetyl-CoA carboxylase carboxyl transferase subunit beta: CHH27_19690; acetyl-CoA carboxylase biotin carboxyl carrier protein: accB (CHH27_07150).
2) Malonyl-CoA <=> Malonyl-[acyl-carrier protein]. Malonyl-CoA + Acyl-carrier protein <=> CoA + Malonyl-[acyl-carrier protein] (R01626, EC 2.3.1.39). Catalysed by [acyl-carrier-protein] S-malonyltransferase: fabD (CHH27_03085).
3) From the substrate of step 1: Acetyl-CoA <=> Acetyl-[acyl-carrier protein]. Reaction R01624. No gene is listed for this step.
4) Acetyl-[acyl-carrier protein] + Malonyl-[acyl-carrier protein] <=> Acetoacetyl-[acp]. Reaction R04355 (CHH27_19610, fabF), as in step 1 of module M00083.
  Alternative to steps 3-4: Acetyl-CoA + Malonyl-[acyl-carrier protein] <=> Acetoacetyl-[acp]. Acetyl-CoA + Malonyl-[acyl-carrier protein] <=> Acetoacetyl-[acp] + CoA + CO2 (R10707, EC 2.3.1.180). Catalysed by 3-oxoacyl-[acyl-carrier-protein] synthase III: CHH27_02325.

[Lipoic acid biosynthesis, plants and bacteria, octanoyl-ACP => dihydrolipoyl-E2/H (module M00881, complete in this genome)]
1) Octanoyl-[acp] <=> [Lipoyl-carrier protein E2]-N6-octanoyl-L-lysine. Octanoyl-[acp] + Lipoyl-carrier protein E2 <=> [Lipoyl-carrier protein E2]-N6-octanoyl-L-lysine + Acyl-carrier protein (R12427, EC 2.3.1.181). Catalysed by lipoyl(octanoyl) transferase: CHH27_07585.
2) [Lipoyl-carrier protein E2]-N6-octanoyl-L-lysine <=> Enzyme N6-(dihydrolipoyl)lysine. [Lipoyl-carrier protein E2]-N6-octanoyl-L-lysine + [Fe-S] cluster scaffold protein carrying a [4Fe-4S]2+ cluster + 2 S-Adenosyl-L-methionine + 2 Reduced [2Fe-2S] ferredoxin + 8 H+ <=> Enzyme N6-(dihydrolipoyl)lysine + [Fe-S] cluster scaffold protein + 2 Hydrogen sulfide + 4 Fe2+ + 2 L-Methionine + 2 5'-Deoxyadenosine + 2 Oxidized [2Fe-2S] ferredoxin (R12423, EC 2.8.1.8). Catalysed by lipoyl synthase: lipA (CHH27_06195).
3) From the substrate of step 1: Octanoyl-[acp] <=> [Glycine cleavage system H]-N6-octanoyl-L-lysine. Octanoyl-[acp] + Glycine cleavage system H <=> [Glycine cleavage system H]-N6-octanoyl-L-lysine + Acyl-carrier protein (R12428, EC 2.3.1.181). Catalysed by lipoyl(octanoyl) transferase: CHH27_07585.
4) [Glycine cleavage system H]-N6-octanoyl-L-lysine <=> Dihydrolipoylprotein. [Glycine cleavage system H]-N6-octanoyl-L-lysine + [Fe-S] cluster scaffold protein carrying a [4Fe-4S]2+ cluster + 2 S-Adenosyl-L-methionine + 2 Reduced [2Fe-2S] ferredoxin + 8 H+ <=> Dihydrolipoylprotein + [Fe-S] cluster scaffold protein + 2 Hydrogen sulfide + 4 Fe2+ + 2 L-Methionine + 2 5'-Deoxyadenosine + 2 Oxidized [2Fe-2S] ferredoxin (R12424, EC 2.8.1.8). Catalysed by lipoyl synthase: lipA.

[Guanine ribonucleotide degradation, GMP => Urate (module M00959, complete in this genome)]
1) GMP <=> Guanosine. GMP + H2O <=> Guanosine + Orthophosphate (R01227, EC 3.1.3.5). Catalysed by 5'/3'-nucleotidase: CHH27_05320; 5'-nucleotidase / UDP-sugar diphosphatase: CHH27_27400.
2) Guanosine <=> Guanine. Guanosine + Orthophosphate <=> Guanine + alpha-D-Ribose 1-phosphate (R02147, EC 2.4.2.1). Catalysed by purine-nucleoside phosphorylase: CHH27_24130; purine-nucleoside/S-methyl-5'-thioadenosine phosphorylase / adenosine deaminase: CHH27_12760.
3) Guanine <=> Xanthine. Guanine + H2O <=> Xanthine + Ammonia (R01676, EC 3.5.4.3). Catalysed by guanine deaminase: guaD (CHH27_03810), guaD (CHH27_04285), guaD (CHH27_20395).
4) Xanthine <=> Urate. Reaction R02103 (xdhA, xdhB), as in step 7 of module M00958.

[Thiamine salvage pathway, HMP/HET => TMP (module M00899, complete in this genome)]
1) 5-(2-Hydroxyethyl)-4-methylthiazole <=> 4-Methyl-5-(2-phosphooxyethyl)thiazole. ATP + 5-(2-Hydroxyethyl)-4-methylthiazole <=> ADP + 4-Methyl-5-(2-phosphooxyethyl)thiazole (R04448, EC 2.7.1.50). Catalysed by hydroxyethylthiazole kinase: CHH27_10455.
2) New starting compound: 4-Amino-5-hydroxymethyl-2-methylpyrimidine <=> 4-Amino-2-methyl-5-(phosphooxymethyl)pyrimidine. ATP + 4-Amino-5-hydroxymethyl-2-methylpyrimidine <=> ADP + 4-Amino-2-methyl-5-(phosphooxymethyl)pyrimidine (R03471, EC 2.7.1.49). Catalysed by hydroxymethylpyrimidine/phosphomethylpyrimidine kinase: thiD (CHH27_10450).
3) 4-Amino-2-methyl-5-(phosphooxymethyl)pyrimidine <=> 4-Amino-5-hydroxymethyl-2-methylpyrimidine diphosphate. ATP + 4-Amino-2-methyl-5-(phosphooxymethyl)pyrimidine <=> ADP + 4-Amino-5-hydroxymethyl-2-methylpyrimidine diphosphate (R04509, EC 2.7.4.7). Catalysed by hydroxymethylpyrimidine/phosphomethylpyrimidine kinase: thiD.
4) 4-Amino-5-hydroxymethyl-2-methylpyrimidine diphosphate + 4-Methyl-5-(2-phosphooxyethyl)thiazole <=> Thiamin monophosphate. 4-Amino-5-hydroxymethyl-2-methylpyrimidine diphosphate + 4-Methyl-5-(2-phosphooxyethyl)thiazole <=> Diphosphate + Thiamin monophosphate (R03223, EC 2.5.1.3). Catalysed by thiamine-phosphate pyrophosphorylase: CHH27_03755, CHH27_15990.

[Dimethylsulfoniopropionate (DMSP) degradation, demethylation pathway, DMSP => methanethiol (module M00990, complete in this genome)]
1) S,S-Dimethyl-beta-propiothetin <=> 3-(Methylthio)propanoate. S,S-Dimethyl-beta-propiothetin + Tetrahydrofolate <=> 3-(Methylthio)propanoate + 5-Methyltetrahydrofolate (R10333, EC 2.1.1.269). Catalysed by dimethylsulfoniopropionate demethylase: dmdA (CHH27_18755).
2) 3-(Methylthio)propanoate <=> 3-(Methylthio)propanoyl-CoA. ATP + 3-(Methylthio)propanoate + CoA <=> AMP + Diphosphate + 3-(Methylthio)propanoyl-CoA (R10820, EC 6.2.1.44). Catalysed by 3-(methylthio)propionyl---CoA ligase: CHH27_16210, CHH27_18760, CHH27_20980.
3) 3-(Methylthio)propanoyl-CoA <=> 3-(Methylthio)acryloyl-CoA. 3-(Methylthio)propanoyl-CoA + Acceptor <=> 3-(Methylthio)acryloyl-CoA + Reduced acceptor (R11130, EC 1.3.99.41). Catalysed by 3-(methylsulfanyl)propanoyl-CoA dehydrogenase: CHH27_26435, CHH27_26885.
4) 3-(Methylthio)acryloyl-CoA <=> Methanethiol + Acetaldehyde. 3-(Methylthio)acryloyl-CoA + 2 H2O <=> Acetaldehyde + Methanethiol + CoA + CO2 (R10936, EC 4.2.1.155). Catalysed by (methylthio)acryloyl-CoA hydratase: CHH27_14215.

[Serine biosynthesis, glycerate-3P => serine (module M00020, complete in this genome)]
1) 3-Phospho-D-glycerate <=> 3-Phosphonooxypyruvate. 3-Phospho-D-glycerate + NAD+ <=> 3-Phosphonooxypyruvate + NADH + H+ (R01513, EC 1.1.1.95). Catalysed by D-3-phosphoglycerate dehydrogenase / 2-oxoglutarate reductase: CHH27_10800, CHH27_13630, CHH27_15805.
2) 3-Phosphonooxypyruvate <=> O-Phospho-L-serine. O-Phospho-L-serine + 2-Oxoglutarate <=> 3-Phosphonooxypyruvate + L-Glutamate (R04173, EC 2.6.1.52). Catalysed by phosphoserine aminotransferase: CHH27_15810.
3) O-Phospho-L-serine <=> L-Serine. O-Phospho-L-serine + H2O <=> L-Serine + Orthophosphate (R00582, EC 3.1.3.3). Catalysed by phosphoserine phosphatase: serB (CHH27_11175).

[Proline biosynthesis, glutamate => proline (module M00015, complete in this genome)]
1) L-Glutamate <=> L-Glutamyl 5-phosphate. ATP + L-Glutamate <=> ADP + L-Glutamyl 5-phosphate (R00239, EC 2.7.2.11). Catalysed by glutamate 5-kinase: CHH27_23150.
2) L-Glutamyl 5-phosphate <=> L-Glutamate 5-semialdehyde. L-Glutamate 5-semialdehyde + Orthophosphate + NADP+ <=> L-Glutamyl 5-phosphate + NADPH + H+ (R03313, EC 1.2.1.41). Catalysed by glutamate-5-semialdehyde dehydrogenase: CHH27_23155.
3) L-Glutamate 5-semialdehyde <=> (S)-1-Pyrroline-5-carboxylate. L-Glutamate 5-semialdehyde <=> (S)-1-Pyrroline-5-carboxylate + H2O (R03314). Non-enzymatic.
4) (S)-1-Pyrroline-5-carboxylate <=> L-Proline. L-Proline + NADP+ <=> (S)-1-Pyrroline-5-carboxylate + NADPH + H+ (R01251, EC 1.5.1.2). Catalysed by pyrroline-5-carboxylate reductase: CHH27_12735, CHH27_16890, CHH27_19885, CHH27_26810.

[Propanoyl-CoA metabolism, propanoyl-CoA => succinyl-CoA (module M00741, complete in this genome)]
1) Propanoyl-CoA <=> (S)-Methylmalonyl-CoA. ATP + Propanoyl-CoA + HCO3- <=> ADP + Orthophosphate + (S)-Methylmalonyl-CoA (R01859, EC 6.4.1.3). Catalysed by propionyl-CoA carboxylase alpha subunit: CHH27_07635; propionyl-CoA carboxylase beta subunit: CHH27_07660.
2) (S)-Methylmalonyl-CoA <=> (R)-Methylmalonyl-CoA. (R)-Methylmalonyl-CoA <=> (S)-Methylmalonyl-CoA (R02765, EC 5.1.99.1). Catalysed by methylmalonyl-CoA/ethylmalonyl-CoA epimerase: mce (CHH27_06860).
3) (R)-Methylmalonyl-CoA <=> Succinyl-CoA (R00833, EC 5.4.99.2). Catalysed by methylmalonyl-CoA mutase: CHH27_08895, CHH27_08900.

[UDP-Glc biosynthesis, Glc => UDP-Glc (module M00549, complete in this genome)]
1) alpha-D-Glucose <=> alpha-D-Glucose 6-phosphate. Reaction R01786 (CHH27_20515, CHH27_24080), as in step 1 of module M00001.
2) alpha-D-Glucose 6-phosphate <=> D-Glucose 1-phosphate. D-Glucose 1-phosphate <=> alpha-D-Glucose 6-phosphate (R00959, EC 5.4.2.2). Catalysed by phosphomannomutase / phosphoglucomutase: CHH27_24175.
3) D-Glucose 1-phosphate <=> UDP-glucose. UTP + D-Glucose 1-phosphate <=> Diphosphate + UDP-glucose (R00289, EC 2.7.7.9). Catalysed by UTP--glucose-1-phosphate uridylyltransferase: galU (CHH27_05710).

[Betaine biosynthesis, choline => betaine (module M00555, complete in this genome)]
1) Choline <=> Betaine aldehyde. Choline + Acceptor <=> Betaine aldehyde + Reduced acceptor (R01025, EC 1.1.99.1). Catalysed by choline dehydrogenase: betA (CHH27_24715).
2) Betaine aldehyde <=> Betaine. Betaine aldehyde + NAD+ + H2O <=> Betaine + NADH + 2 H+ (R02565, EC 1.2.1.8). Catalysed by betaine-aldehyde dehydrogenase: CHH27_13610, CHH27_24710. Alternatively: Betaine aldehyde + NADP+ + H2O <=> Betaine + NADPH + 2 H+ (R02566, EC 1.2.1.8). Catalysed by betaine-aldehyde dehydrogenase: CHH27_13610, CHH27_24710.

[Assimilatory nitrate reduction, nitrate => ammonia (module M00531, complete in this genome)]
1) Nitrate <=> Nitrite. Nitrite + Acceptor + H2O <=> Nitrate + Reduced acceptor (R00798, EC 1.7.99.-). Catalysed by assimilatory nitrate reductase catalytic subunit: CHH27_27315.
2) Nitrite <=> Ammonia. Ammonia + 3 NAD+ + 2 H2O <=> Nitrite + 3 NADH + 3 H+ (R00787, EC 1.7.1.4). Catalysed by nitrite reductase [NAD(P)H] small subunit: nirD (CHH27_27310); nitrite reductase [NAD(P)H] large subunit: CHH27_27305. Alternatively: Ammonia + 3 NADP+ + 2 H2O <=> Nitrite + 3 NADPH + 3 H+ (R00789, EC 1.7.1.4). Catalysed by nitrite reductase [NAD(P)H] small subunit: nirD; nitrite reductase [NAD(P)H] large subunit: CHH27_27305.

[Pyruvate oxidation, pyruvate => acetyl-CoA (module M00307, complete in this genome)]
1) Pyruvate + Thiamin diphosphate => 2-(alpha-Hydroxyethyl)thiamine diphosphate. Pyruvate + Thiamin diphosphate <=> 2-(alpha-Hydroxyethyl)thiamine diphosphate + CO2 (R00014, EC 1.2.4.1, 2.2.1.6). Catalysed by pyruvate dehydrogenase E1 component subunit alpha: pdhA (CHH27_06245); pyruvate dehydrogenase E1 component subunit beta: CHH27_06240; acetolactate synthase I/II/III large subunit: CHH27_10770, CHH27_11900, CHH27_22880, CHH27_25040; acetolactate synthase I/III small subunit: CHH27_10775.
2) 2-(alpha-Hydroxyethyl)thiamine diphosphate + Enzyme N6-(lipoyl)lysine <=> [Dihydrolipoyllysine-residue acetyltransferase] S-acetyldihydrolipoyllysine + Thiamin diphosphate (R03270, EC 1.2.4.1). Catalysed by pyruvate dehydrogenase E1 component subunit alpha: pdhA; pyruvate dehydrogenase E1 component subunit beta: CHH27_06240.
3) [Dihydrolipoyllysine-residue acetyltransferase] S-acetyldihydrolipoyllysine => Acetyl-CoA + Enzyme N6-(dihydrolipoyl)lysine. Acetyl-CoA + Enzyme N6-(dihydrolipoyl)lysine <=> CoA + [Dihydrolipoyllysine-residue acetyltransferase] S-acetyldihydrolipoyllysine (R02569, EC 2.3.1.12). Catalysed by pyruvate dehydrogenase E2 component (dihydrolipoyllysine-residue acetyltransferase): CHH27_06235.
  Alternative to steps 1-3: Pyruvate <=> Acetyl-CoA. Pyruvate + CoA + NAD+ <=> Acetyl-CoA + CO2 + NADH + H+ (R00209, EC 1.2.1.104). Catalysed by pyruvate dehydrogenase E1 component subunit alpha: pdhA; pyruvate dehydrogenase E1 component subunit beta: CHH27_06240; dihydrolipoyl dehydrogenase: lpdA, CHH27_21955; pyruvate dehydrogenase E2 component (dihydrolipoyllysine-residue acetyltransferase): CHH27_06235. Alternatively: 2 Reduced ferredoxin + Acetyl-CoA + CO2 + 2 H+ <=> 2 Oxidized ferredoxin + Pyruvate + CoA (R01196, EC 1.2.7.1, 1.2.7.11). Catalysed by pyruvate ferredoxin oxidoreductase alpha subunit: porA (CHH27_05000); pyruvate ferredoxin oxidoreductase beta subunit: CHH27_05005; pyruvate ferredoxin oxidoreductase gamma subunit: CHH27_04995; 2-oxoglutarate/2-oxoacid ferredoxin oxidoreductase subunit alpha: CHH27_22925; 2-oxoglutarate/2-oxoacid ferredoxin oxidoreductase subunit beta: CHH27_22920.
4) Enzyme N6-(dihydrolipoyl)lysine <=> Enzyme N6-(lipoyl)lysine. Reaction R07618 (lpdA, CHH27_21955), as in step 6 of module M00009.

[Phosphatidylcholine (PC) biosynthesis, PE => PC (module M00091, complete in this genome)]
1) Phosphatidylethanolamine <=> Phosphatidyl-N-methylethanolamine. S-Adenosyl-L-methionine + Phosphatidylethanolamine <=> S-Adenosyl-L-homocysteine + Phosphatidyl-N-methylethanolamine (R02056, EC 2.1.1.17). Catalysed by phosphatidylethanolamine/phosphatidyl-N-methylethanolamine N-methyltransferase: CHH27_14440, CHH27_21490.
2) Phosphatidyl-N-methylethanolamine <=> Phosphatidyl-N-dimethylethanolamine. S-Adenosyl-L-methionine + Phosphatidyl-N-methylethanolamine <=> S-Adenosyl-L-homocysteine + Phosphatidyl-N-dimethylethanolamine (R03424, EC 2.1.1.71). Catalysed by phosphatidylethanolamine/phosphatidyl-N-methylethanolamine N-methyltransferase: CHH27_14440, CHH27_21490.
3) Phosphatidyl-N-dimethylethanolamine <=> Phosphatidylcholine. S-Adenosyl-L-methionine + Phosphatidyl-N-dimethylethanolamine <=> S-Adenosyl-L-homocysteine + Phosphatidylcholine (R01320, EC 2.1.1.71). Catalysed by phosphatidylethanolamine/phosphatidyl-N-methylethanolamine N-methyltransferase: CHH27_14440, CHH27_21490.

[Phosphatidylethanolamine (PE) biosynthesis, PA => PS => PE (module M00093, complete in this genome)]
1) Phosphatidate <=> CDP-diacylglycerol. CTP + Phosphatidate <=> Diphosphate + CDP-diacylglycerol (R01799, EC 2.7.7.41). Catalysed by phosphatidate cytidylyltransferase: CHH27_06775.
2) CDP-diacylglycerol <=> Phosphatidylserine. CDP-diacylglycerol + L-Serine <=> CMP + Phosphatidylserine (R01800, EC 2.7.8.8). Catalysed by CDP-diacylglycerol---serine O-phosphatidyltransferase: CHH27_02930.
3) Phosphatidylserine <=> Phosphatidylethanolamine. Phosphatidylserine <=> Phosphatidylethanolamine + CO2 (R02055, EC 4.1.1.65). Catalysed by phosphatidylserine decarboxylase: CHH27_00570, CHH27_02925.

[Arginine biosynthesis, ornithine => arginine (module M00844, complete in this genome)]
1) Carbamoyl phosphate + L-Ornithine <=> L-Citrulline. Carbamoyl phosphate + L-Ornithine <=> Orthophosphate + L-Citrulline (R01398, EC 2.1.3.3). Catalysed by ornithine carbamoyltransferase: argF (CHH27_26675).
2) L-Citrulline + L-Aspartate <=> N-(L-Arginino)succinate. ATP + L-Citrulline + L-Aspartate <=> AMP + Diphosphate + N-(L-Arginino)succinate (R01954, EC 6.3.4.5). Catalysed by argininosuccinate synthase: CHH27_17850.
3) N-(L-Arginino)succinate <=> L-Arginine + Fumarate. N-(L-Arginino)succinate <=> Fumarate + L-Arginine (R01086, EC 4.3.2.1). Catalysed by argininosuccinate lyase: argH (CHH27_19220).

[GDP-Man biosynthesis, Fru-6P => GDP-Man (module M01000, complete in this genome)]
1) D-Fructose 6-phosphate <=> D-Mannose 6-phosphate. D-Mannose 6-phosphate <=> D-Fructose 6-phosphate (R00772, EC 5.3.1.8). Catalysed by mannose-1-phosphate guanylyltransferase / mannose-6-phosphate isomerase: CHH27_02980.
2) D-Mannose 6-phosphate <=> D-Mannose 1-phosphate (R01818, EC 5.4.2.8). Catalysed by phosphomannomutase / phosphoglucomutase: CHH27_24175.
3) D-Mannose 1-phosphate <=> GDP-mannose. GTP + D-Mannose 1-phosphate <=> Diphosphate + GDP-mannose (R00885, EC 2.7.7.13). Catalysed by mannose-1-phosphate guanylyltransferase / mannose-6-phosphate isomerase: CHH27_02980.

[Cysteine biosynthesis, serine => cysteine (module M00021, complete in this genome)]
1) L-Serine <=> O-Acetyl-L-serine. L-Serine + Acetyl-CoA <=> O-Acetyl-L-serine + CoA (R00586, EC 2.3.1.30). Catalysed by serine O-acetyltransferase: cysE (CHH27_08270).
2) O-Acetyl-L-serine + Hydrogen sulfide <=> L-Cysteine. O-Acetyl-L-serine + Hydrogen sulfide <=> L-Cysteine + Acetate (R00897, EC 2.5.1.47). Catalysed by cysteine synthase: CHH27_04865, CHH27_09845, cysK (CHH27_19850).

[Polyamine biosynthesis, arginine => ornithine => putrescine (module M00134, complete in this genome)]
1) L-Arginine <=> L-Ornithine. L-Arginine + H2O <=> L-Ornithine + Urea (R00551, EC 3.5.3.1). Catalysed by arginase: rocF (CHH27_19715).
2) L-Ornithine <=> Putrescine. L-Ornithine <=> Putrescine + CO2 (R00670, EC 4.1.1.17). Catalysed by ornithine decarboxylase: CHH27_09080, CHH27_11585.

[Glutathione biosynthesis, glutamate => glutathione (module M00118, complete in this genome)]
1) L-Glutamate <=> gamma-L-Glutamyl-L-cysteine. ATP + L-Glutamate + L-Cysteine <=> ADP + Orthophosphate + gamma-L-Glutamyl-L-cysteine (R00894, EC 6.3.2.2). Catalysed by glutamate---cysteine ligase: CHH27_25105; glutamate---cysteine ligase / carboxylate-amine ligase: CHH27_05110.
2) gamma-L-Glutamyl-L-cysteine <=> Glutathione. ATP + gamma-L-Glutamyl-L-cysteine + Glycine <=> ADP + Orthophosphate + Glutathione (R00497, EC 6.3.2.3). Catalysed by glutathione synthase: CHH27_20125.

[CAM (Crassulacean acid metabolism), light (module M00169, complete in this genome)]
1) (S)-Malate <=> Pyruvate + CO2. (S)-Malate + NADP+ <=> Pyruvate + CO2 + NADPH + H+ (R00216, EC 1.1.1.40). Catalysed by malate dehydrogenase (oxaloacetate-decarboxylating)(NADP+): CHH27_19655, CHH27_25950.
2) Pyruvate <=> Phosphoenolpyruvate. ATP + Pyruvate + Orthophosphate <=> AMP + Phosphoenolpyruvate + Diphosphate (R00206, EC 2.7.9.1). Catalysed by pyruvate, orthophosphate dikinase: CHH27_08455.

[Proline degradation, proline => glutamate (module M00970, complete in this genome)]
1) L-Proline <=> (S)-1-Pyrroline-5-carboxylate. L-Proline + Quinone <=> (S)-1-Pyrroline-5-carboxylate + Hydroquinone (R01253, EC 1.5.5.2). Catalysed by RHH-type transcriptional regulator, proline utilization regulon repressor / proline dehydrogenase / delta 1-pyrroline-5-carboxylate dehydrogenase: CHH27_24070.
2) (S)-1-Pyrroline-5-carboxylate <=> L-Glutamate 5-semialdehyde. L-Glutamate 5-semialdehyde <=> (S)-1-Pyrroline-5-carboxylate + H2O (R03314). Non-enzymatic.
3) L-Glutamate 5-semialdehyde <=> L-Glutamate. L-Glutamate 5-semialdehyde + NADP+ + H2O <=> L-Glutamate + NADPH + H+ (R13148, EC 1.2.1.88). Catalysed by RHH-type transcriptional regulator, proline utilization regulon repressor / proline dehydrogenase / delta 1-pyrroline-5-carboxylate dehydrogenase: CHH27_24070.

[UDP-GlcA/GalA biosynthesis, UDP-Glc => UDP-GlcA => UDP-GalA (module M00999, complete in this genome)]
1) UDP-glucose <=> UDP-glucuronate. UDP-glucose + H2O + 2 NAD+ <=> UDP-glucuronate + 2 NADH + 2 H+ (R00286, EC 1.1.1.22). Catalysed by UDPglucose 6-dehydrogenase: CHH27_27125.
2) UDP-glucuronate <=> UDP-D-galacturonate (R01385, EC 5.1.3.6). Catalysed by UDP-glucuronate 4-epimerase: CHH27_00620.

[beta-Oxidation (module M00087, partly present)]
1) Palmitoyl-CoA <=> trans-Hexadec-2-enoyl-CoA. Palmitoyl-CoA + FAD <=> trans-Hexadec-2-enoyl-CoA + FADH2 (R01279, EC 1.3.8.7). Catalysed by acyl-CoA dehydrogenase: CHH27_01640, CHH27_09890, CHH27_11730, CHH27_21000, CHH27_23410.
2) trans-Hexadec-2-enoyl-CoA <=> (S)-3-Hydroxyhexadecanoyl-CoA. (S)-3-Hydroxyhexadecanoyl-CoA <=> trans-Hexadec-2-enoyl-CoA + H2O (R04738, EC 4.2.1.17). Catalysed by enoyl-CoA hydratase: CHH27_21430; 3-hydroxyacyl-CoA dehydrogenase / enoyl-CoA hydratase / 3-hydroxybutyryl-CoA epimerase: CHH27_26870.
3) (S)-3-Hydroxyhexadecanoyl-CoA <=> 3-Oxopalmitoyl-CoA. (S)-3-Hydroxyhexadecanoyl-CoA + NAD+ <=> 3-Oxopalmitoyl-CoA + NADH + H+ (R04737, EC 1.1.1.35). Catalysed by 3-hydroxyacyl-CoA dehydrogenase / enoyl-CoA hydratase / 3-hydroxybutyryl-CoA epimerase: CHH27_26870; 3-hydroxyacyl-CoA dehydrogenase: CHH27_21020.
4) 3-Oxopalmitoyl-CoA <=> Tetradecanoyl-CoA + Acetyl-CoA. Reaction R03991. No gene is listed for this step.
5) Tetradecanoyl-CoA <=> trans-Tetradec-2-enoyl-CoA. Tetradecanoyl-CoA + FAD <=> trans-Tetradec-2-enoyl-CoA + FADH2 (R03990, EC 1.3.8.7). Catalysed by acyl-CoA dehydrogenase: CHH27_01640, CHH27_09890, CHH27_11730, CHH27_21000, CHH27_23410.
6) trans-Tetradec-2-enoyl-CoA <=> (S)-3-Hydroxytetradecanoyl-CoA. (S)-3-Hydroxytetradecanoyl-CoA <=> trans-Tetradec-2-enoyl-CoA + H2O (R04740, EC 4.2.1.17). Catalysed by enoyl-CoA hydratase: CHH27_21430; 3-hydroxyacyl-CoA dehydrogenase / enoyl-CoA hydratase / 3-hydroxybutyryl-CoA epimerase: CHH27_26870.
7) (S)-3-Hydroxytetradecanoyl-CoA <=> 3-Oxotetradecanoyl-CoA. (S)-3-Hydroxytetradecanoyl-CoA + NAD+ <=> 3-Oxotetradecanoyl-CoA + NADH (R04739, EC 1.1.1.35). Catalysed by 3-hydroxyacyl-CoA dehydrogenase / enoyl-CoA hydratase / 3-hydroxybutyryl-CoA epimerase: CHH27_26870; 3-hydroxyacyl-CoA dehydrogenase: CHH27_21020.
8) 3-Oxotetradecanoyl-CoA <=> Lauroyl-CoA + Acetyl-CoA. Reaction R03858. No gene is listed for this step.
9) Lauroyl-CoA <=> 2-trans-Dodecenoyl-CoA. Lauroyl-CoA + FAD <=> 2-trans-Dodecenoyl-CoA + FADH2 (R03857, EC 1.3.8.7). Catalysed by acyl-CoA dehydrogenase: CHH27_01640, CHH27_09890, CHH27_11730, CHH27_21000, CHH27_23410.
10) 2-trans-Dodecenoyl-CoA <=> (S)-3-Hydroxydodecanoyl-CoA. (S)-3-Hydroxydodecanoyl-CoA <=> 2-trans-Dodecenoyl-CoA + H2O (R04170, EC 4.2.1.17). Catalysed by enoyl-CoA hydratase: CHH27_21430; 3-hydroxyacyl-CoA dehydrogenase / enoyl-CoA hydratase / 3-hydroxybutyryl-CoA epimerase: CHH27_26870.
11) (S)-3-Hydroxydodecanoyl-CoA <=> 3-Oxododecanoyl-CoA. (S)-3-Hydroxydodecanoyl-CoA + NAD+ <=> 3-Oxododecanoyl-CoA + NADH + H+ (R04741, EC 1.1.1.35). Catalysed by 3-hydroxyacyl-CoA dehydrogenase / enoyl-CoA hydratase / 3-hydroxybutyryl-CoA epimerase: CHH27_26870; 3-hydroxyacyl-CoA dehydrogenase: CHH27_21020.
